Cardiolipin Biosynthesis CL(20:4(5Z,8Z,11Z,14Z)/20:3(11Z,14Z,17Z)/22:5(4Z,7Z,10Z,13Z,16Z)/18:1(9Z)) (SMP0333627)

Organism: Mus musculus
Category: Metabolite Pathway / Metabolic

Summary:
Cardiolipin (CL) is an important component of the inner mitochondrial membrane where it constitutes about 20% of the total lipid composition. It is essential for the optimal function of numerous enzymes that are involved in mitochondrial energy metabolism (Wikipedia). Cardiolipin biosynthesis occurs mainly in the mitochondria, but there also exists an alternative synthesis route for CDP-diacylglycerol that takes place in the endoplasmic reticulum. This second route may supplement this pathway. All membrane-localized enzymes are coloured dark green in the image. First, dihydroxyacetone phosphate (or glycerone phosphate) from glycolysis is used by the cytosolic enzyme glycerol-3-phosphate dehydrogenase [NAD(+)] to synthesize sn-glycerol 3-phosphate. Second, the mitochondrial outer membrane enzyme glycerol-3-phosphate acyltransferase esterifies an acyl-group to the sn-1 position of sn-glycerol 3-phosphate to form 1-acyl-sn-glycerol 3-phosphate (lysophosphatidic acid or LPA). Third, the enzyme 1-acyl-sn-glycerol-3-phosphate acyltransferase converts LPA into phosphatidic acid (PA or 1,2-diacyl-sn-glycerol 3-phosphate) by esterifying an acyl-group to the sn-2 position of the glycerol backbone. PA is then transferred to the inner mitochondrial membrane to continue cardiolipin synthesis. Fourth, magnesium-dependent phosphatidate cytidylyltransferase catalyzes the conversion of PA into CDP-diacylglycerol. Fifth, CDP-diacylglycerol--glycerol-3-phosphate 3-phosphatidyltransferase synthesizes phosphatidylglycerophosphate (PGP). Sixth, phosphatidylglycerophosphatase and protein-tyrosine phosphatase dephosphorylates PGP to form phosphatidylglycerol (PG). Last, cardiolipin synthase catalyzes the synthesis of cardiolipin by transferring a phosphatidyl group from a second CDP-diacylglycerol to PG. It requires a divalent metal cation cofactor.

References:
PMID 3027100, PMID 3755721, PMID 3015943, PMID 1721057, PMID 16682971, PMID 16141072